286636.3 (emmamglass/PATHGENN): Amino sugar and nucleotide sugar metabolism
Organism: Streptococcus pyogenes MGAS10394
12 reactions and 13 genes.
The model file names no subsystems; reactions are grouped by the subsystem or pathway that their identifiers have in BiGG, VMH, KEGG or MetaCyc, so a group may be only a fragment of its pathway.
Identifiers like spa:M6_Spy0243 are KEGG genes, often of other species, which seem to stand in for this genome's matching genes.

reaction | equation | compartment | EC | gene rule | PMID
N-Acetyl-D-glucosamine 6-phosphate 2-epimerase | N-Acetyl-D-glucosamine 6-phosphate ⇌ N-Acetylmannosamine 6-phosphate | cytosol | 5.1.3.9 | spa:M6_Spy0243 | -
Udp-4-Deoxy-4-Formamido-L-Arabinose:Undecaprenyl-Phosphate 4-Deoxy-4-Formamido-L-Arabinosyltransferase | Undecaprenylphosphate + UDP-L-Ara4FN + H+ ⇌ Undecaprenyl phosphate alpha-L-Ara4FN + UDP | cytosol | 2.4.2.-, 2.7.8.30 | acii:C4901_01075 | -
chitobiose N-acetylglucosaminohydrolase | Chitobiose + H2O ⇌ 2 N-Acetyl-beta-D-glucosamine | cytosol | 3.2.1.52 | fbe:FF125_09250 or cprv:CYPRO_2013 or stv:V470_10735 | -
N-Acetyl-D-glucosamine-6-phosphate amidohydrolase | H2O + N-Acetyl-D-glucosamine 6-phosphate ⇌ Acetate + D-Glucosamine phosphate | cytosol | 3.5.1.25 | spa:M6_Spy1436 | -
D-Glucosamine-6-Phosphate Aminohydrolase (Ketol Isomerizing) | H2O + D-Glucosamine phosphate ⇌ NH3 + 6-O-phosphonato-beta-D-fructofuranose | cytosol | 3.5.99.6 | spa:M6_Spy1114 | -
Phosphoglucosamine Mutase | D-Glucosamine phosphate ⇌ D-Glucosamine1-phosphate | cytosol | 5.4.2.10 | sph:MGAS10270_Spy0880 | -
Glucosamine-1-Phosphate N-Acetyltransferase | D-Glucosamine1-phosphate + Acetyl-CoA → CoA + H+ + N-Acetyl-D-glucosamine1-phosphate | cytosol | 2.3.1.157 | spa:M6_Spy0386 | -
Udp-N-Acetylglucosamine Diphosphorylase | N-Acetyl-D-glucosamine1-phosphate + UTP ⇌ UDP-N-acetylglucosamine + PPi | cytosol | 2.7.7.23 | spa:M6_Spy0386 | -
Phosphoenolpyruvate:Udp-N-Acetyl-D-Glucosamine 1-Carboxyvinyl-Transferase | UDP-N-acetylglucosamine + Phosphoenolpyruvate → UDP-N-acetylglucosamine enolpyruvate + Phosphate | cytosol | 2.5.1.7 | spa:M6_Spy1081 or spy:SPy_0763 | -
UDP-N-acetylmuramate:NADP+ oxidoreductase | NADP + UDP-MurNAc ⇌ NADPH + H+ + UDP-N-acetylglucosamine enolpyruvate | cytosol | 1.1.1.158, 1.3.1.98 | spi:MGAS10750_Spy0976 | -
UDP-N-acetylmuramate:NADP+ oxidoreductase | UDP-MurNAc + NAD ⇌ NADH + H+ + UDP-N-acetylglucosamine enolpyruvate | cytosol | 1.1.1.158, 1.3.1.98 | spi:MGAS10750_Spy0976 | -
N-Acetylneuraminate pyruvate-lyase (N-acetyl-D-mannosamine-forming) | 5-acetamido-3,5-dideoxy-D-glycero-beta-D-galacto-non-2-ulopyranosonate ⇌ N-Acetyl-D-mannosamine + Pyruvate | cytosol | 4.1.3.3 | spa:M6_Spy0249 | -

Genes: spa:M6_Spy0243, spa:M6_Spy0386, acii:C4901_01075, fbe:FF125_09250, cprv:CYPRO_2013, stv:V470_10735, spa:M6_Spy1436, spa:M6_Spy0249, spa:M6_Spy1081, spy:SPy_0763, spa:M6_Spy1114, sph:MGAS10270_Spy0880, spi:MGAS10750_Spy0976